Pathway: Protein export - Streptococcus pneumoniae R6 (avirulent serotype 2)
KEGG pathway spr03060
Organism: Streptococcus pneumoniae R6 (avirulent serotype 2) (Prokaryotes > Bacteria > Bacilli > Streptococcus)
Projected from a reference pathway through KEGG orthologs, so not all of it need apply to this organism.
Class: Genetic Information Processing > Folding, sorting and degradation

[Genes]
  secY (spr0209): Multispanning membrane protein, translocator of proteins [K03076]
  secE (spr1821): Preprotein translocase secE component [K03073]
  secG (spr0877): Protein-export membrane protein secG [K03075]
  spr0296: Conserved hypothetical protein [K03210]
  spr1840: Conserved hypothetical protein [K03210]
  spr1790: Conserved hypothetical protein [K03217]
  spr1852: Conserved hypothetical protein [K03217]
  secA (spr1544): Preprotein translocase secA subunit [K03070; EC 7.4.2.8]
  ffh (spr1166): Signal recognition particle (Fifty four homolog) [K03106; EC 3.6.5.4]
  scRNA (sprs01): scRNA [K01983]
  ftsY (spr1123): Cell division protein FtsY [K03110]
  spi (spr0364): Signal peptidase I [K03100; EC 3.4.21.89]
  lspA (spr0829): Signal peptidase type II; lipoprotein signal peptidase [K03101; EC 3.4.23.36]
